Exchange and demand reactions in Gardnerella vaginalis
Subsystem of 2702.471 (emmamglass/bacterialvaginosis_interactions), a genome-scale metabolic model of Gardnerella vaginalis. It holds 109 reactions.

Boundary reactions, extracellular, both ways: FADH2; Celloheptaose; L-ala-L-leu; L-alanine-D-glutamate-meso-2,6-diaminoheptanedioate-D-alanine; Selenite; Mg; 3-Methyl-2-oxobutanoate; L-Prolinylglycine; TPP; Ca2+; dAMP; L-Malate; K+; L-ala-L-gln; fructoselysine; Quinolinate; N-Acetyl-D-glucosamine(anhydrous)N-Acetylmuramyl-tripeptide; fe3; 5-Methyltetrahydrofolate; Cl-; Supraene; Farnesylfarnesylgeraniol; 3MOP; 6-hydroxymethyl dihydropterin; Mn2+; Selenocysteine; Trithionate; Farnesyldiphosphate; tetracosanoate; Dihydropteroate; Ala-Ala; Dethiobiotin; Tetradecenoyl-CoA; L-ala-L-his; Co3+; Malonyl-CoA; Sphinganine 1-phosphate; UDP-N-acetylglucosamine; Tetrathionate; Na+; Oxaloacetate; L-met-L-ala; H+; H2O; Sulfite; methymenaquinol 7; Ubiquinol-8; L-Alanine; L-Arginine; L-Asparagine; L-Aspartate; L-Cysteine; L-Glutamine; L-Glutamate; Glycine; L-Histidine; L-Isoleucine; L-Leucine; L-Lysine; L-Methionine; L-Phenylalanine; L-Proline; L-Serine; L-Threonine; L-Tryptophan; L-Tyrosine; L-Valine; D-Glucose; Co2+; Fe2+; hexadecanoyl-acp; 4MOP; Cellotetraose; Putrescine; Succinate; PACT; Niacin; LL-2,6-Diaminopimelate; Citrulline; Prephenate; 4-Hydroxybutanoate; Catechol; 5-10-Methylenetetrahydrofolate; Galactose; Dephospho-CoA; Thymine; Sarcosine; Nitrite; Acetyl-ACP; N-Acetyl-D-glucosamine1-phosphate; N-Acetylputrescine; NH3; Phosphopantetheine; Pantoate; FAD; L-alanine-D-glutamate-meso-2,6-diaminoheptanedioate; 2-Dehydropantoate; O2; Sulfate; Selenate; N2; Ubiquinone-8.
Boundary reactions, cytosol, leaves the system: Biomass.
Boundary reactions, extracellular, leaves the system: (E)-Cinnamate; Cytochrome c3+; 2-Oxoglutarate; Phosphate; Fumarate; 1,3-Bisphospho-D-glycerate.